Murein Biosynthesis in Klebsiella pneumoniae subsp. pneumoniae MGH 78578
Subsystem of iYL1228 (lolmomarchal/BMI_206_project), a genome-scale metabolic model of Klebsiella pneumoniae subsp. pneumoniae MGH 78578. It holds 10 reactions and 9 genes.

1. murein D,D-carboxypeptidase (murein5p3p) (periplasm)
   H2O + Two linked disacharide pentapeptide and tripeptide murein units (uncrosslinked, middle of chain) => D-Alanine + Two linked disacharide tetrapeptide and tripeptide murein units (uncrosslinked, middle of chain)  (periplasm)
   Genes: KPN_00871 or KPN_03592 or KPN_00664 or KPN_02468

2. murein polymerizing transglycosylase
   2 Undecaprenyl-diphospho-N-acetylmuramoyl-(N-acetylglucosamine)-L-ala-D-glu-meso-2,6-diaminopimeloyl-D-ala-D-ala [cytoplasm] => 2 H+ [cytoplasm] + Two linked disacharide pentapeptide murein units (uncrosslinked, middle of chain) [periplasm] + 2 Undecaprenyl diphosphate [cytoplasm]
   Genes: KPN_00164 or KPN_02849 or KPN_03767

3. murein crosslinking transpeptidase 1A:(A2pm->D-ala) (periplasm)
   Two linked disacharide pentapeptide murein units (uncrosslinked, middle of chain) => D-Alanine + Two disacharide linked murein units, pentapeptide crosslinked tetrapeptide (A2pm->D-ala) (middle of chain)  (periplasm)
   Genes: KPN_00164 or KPN_03767 or KPN_00088 or KPN_00667

4. murein D,D-carboxypeptidase (murein5px4p) (periplasm)
   H2O + Two disacharide linked murein units, pentapeptide crosslinked tetrapeptide (A2pm->D-ala) (middle of chain) => D-Alanine + Two disacharide linked murein units, tetrapeptide corsslinked tetrapeptide (A2pm->D-ala) (middle of chain)  (periplasm)
   Genes: KPN_00871 or KPN_03592 or KPN_02468 or KPN_00664

5. murein crosslinking transpeptidase 1B:(A2pm->A2pm) (periplasm)
   Two linked disacharide pentapeptide murein units (uncrosslinked, middle of chain) => D-Alanyl-D-alanine + Two disacharide linked murein units, pentapeptide corsslinked tripeptide (A2pm->A2pm) (middle of chain)  (periplasm)
   Genes: KPN_00164 or KPN_03767

6. murein D,D-carboxypeptidase (murein5p5p) (periplasm)
   H2O + Two linked disacharide pentapeptide murein units (uncrosslinked, middle of chain) => D-Alanine + Two linked disacharide pentapeptide and tetrapeptide murein units (uncrosslinked, middle of chain)  (periplasm)
   Genes: KPN_03592 or KPN_02468 or KPN_00871 or KPN_00664

7. murein D,D-carboxypeptidase (murein5p4p) (periplasm)
   H2O + Two linked disacharide pentapeptide and tetrapeptide murein units (uncrosslinked, middle of chain) => D-Alanine + Two linked disacharide tetrapeptide murein units (uncrosslinked, middle of chain)  (periplasm)
   Genes: KPN_00664 or KPN_02468 or KPN_00871 or KPN_03592

8. murein polymerizing transglycosylase 2 (three linked units)
   Two linked disacharide pentapeptide murein units (uncrosslinked, middle of chain) [periplasm] + Undecaprenyl-diphospho-N-acetylmuramoyl-(N-acetylglucosamine)-L-ala-D-glu-meso-2,6-diaminopimeloyl-D-ala-D-ala [cytoplasm] => H+ [cytoplasm] + Three linked disacharide pentapeptide murein units (uncrosslinked, middle of chain) [periplasm] + Undecaprenyl diphosphate [cytoplasm]
   Genes: KPN_02849 or KPN_00164 or KPN_03767

9. murein crosslinking transpeptidase 1A:(A2pm->D-ala) (periplasm)
   Three linked disacharide pentapeptide murein units (uncrosslinked, middle of chain) => 2 D-Alanine + Three disacharide linked murein units (pentapeptide crosslinked tetrapeptide (A2pm->D-ala) tetrapeptide corsslinked tetrapeptide (A2pm->D-ala)) (middle of chain)  (periplasm)
   Genes: KPN_03767 or KPN_00164 or KPN_00088 or KPN_00667

10. murein D,D-carboxypeptidase (murein5px4px4p) (periplasm)
   H2O + Three disacharide linked murein units (pentapeptide crosslinked tetrapeptide (A2pm->D-ala) tetrapeptide corsslinked tetrapeptide (A2pm->D-ala)) (middle of chain) => D-Alanine + Three disacharide linked murein units (tetrapeptide crosslinked tetrapeptide (A2pm->D-ala) & tetrapeptide corsslinked tetrapeptide (A2pm->D-ala)) (middle of chain)  (periplasm)
   Genes: KPN_03592 or KPN_02468 or KPN_00871 or KPN_00664